One subsystem of AGORA2 Escherichia coli EC1862, a genome-scale metabolic model of Escherichia coli EC1862, version 2.01: 132 reactions and 13 genes.

1. 10-methyl-trans-undec-2-enoyl-ACPNAD+ oxidoreductase (A-specific), EC 1.3.1.9
   10-methyl-trans-undec-2-enoyl-ACP + proton + Nicotinamide adenine dinucleotide - reduced -> 10-methyl-undecanoyl-ACP + Nicotinamide adenine dinucleotide  (cytosol)
   Genes: BE33_RS16845

2. 10-methyl-undecanoyl-ACPmalonyl-[acyl-carrier-protein] C-acyltransferase (decarboxylating), EC 2.3.1.41
   10-methyl-undecanoyl-ACP + proton + Malonyl-[acyl-carrier protein] -> 12-methyl-3-oxo-tridecanoyl-ACP + acyl carrier protein + Carbon dioxide  (cytosol)
   Genes: (BE33_RS19360 or BE33_RS18580) and BE33_RS18600

3. 12-methyl-3-oxo-tridecanoyl-ACPNADP+ oxidoreductase, EC 1.1.1.100
   12-methyl-3-oxo-tridecanoyl-ACP + proton + Nicotinamide adenine dinucleotide phosphate - reduced <-> 12-methyl-3-hydroxy-tridecanoyl-ACP + Nicotinamide adenine dinucleotide phosphate  (cytosol)
   Genes: BE33_RS18590 or BE33_RS19380

4. Fatty-acyl-ACP synthase (n-C14:0ACP), reversed
   acyl carrier protein + Carbon dioxide + Water + Myristoyl-ACP (n-C14:0ACP) + 2 Nicotinamide adenine dinucleotide phosphate -> Dodecanoyl-ACP (n-C12:0ACP) + 3 proton + Malonyl-[acyl-carrier protein] + 2 Nicotinamide adenine dinucleotide phosphate - reduced  (cytosol)

5. 3-oxoacyl-[acyl-carrier-protein] synthase (n-C14:0), EC 2.3.1.41
   Dodecanoyl-ACP (n-C12:0ACP) + proton + Malonyl-[acyl-carrier protein] -> 3-Oxotetradecanoyl-[acyl-carrier protein] + acyl carrier protein + Carbon dioxide  (cytosol)
   Genes: ((BE33_RS18580 or BE33_RS19360) and BE33_RS18600) or BE33_RS10950

6. 3-oxoacyl-[acyl-carrier-protein] reductase (n-C14:0), EC 1.1.1.100
   3-Oxotetradecanoyl-[acyl-carrier protein] + proton + Nicotinamide adenine dinucleotide phosphate - reduced <-> (R)-3-Hydroxytetradecanoyl-[acyl-carrier protein] + Nicotinamide adenine dinucleotide phosphate  (cytosol)
   Genes: BE33_RS18590 or BE33_RS19380

7. 3-hydroxyacyl-[acyl-carrier-protein] dehydratase (n-C14:0), EC 4.2.1.59
   (R)-3-Hydroxytetradecanoyl-[acyl-carrier protein] -> Water + trans-Tetradec-2-enoyl-[acyl-carrier protein]  (cytosol)

8. enoyl-[acyl-carrier-protein] reductase (NADH) (n-C14:0), EC 1.3.1.9
   proton + Nicotinamide adenine dinucleotide - reduced + trans-Tetradec-2-enoyl-[acyl-carrier protein] -> Myristoyl-ACP (n-C14:0ACP) + Nicotinamide adenine dinucleotide  (cytosol)
   Genes: BE33_RS16845

9. 3-oxoacyl-[acyl-carrier-protein] synthase (n-C16:0), EC 2.3.1.41
   proton + Malonyl-[acyl-carrier protein] + Myristoyl-ACP (n-C14:0ACP) -> 3-Oxohexadecanoyl-[acyl-carrier protein] + acyl carrier protein + Carbon dioxide  (cytosol)
   Genes: (BE33_RS18600 and (BE33_RS18580 or BE33_RS19360)) or BE33_RS10950

10. 3-oxoacyl-[acyl-carrier-protein] reductase (n-C16:0), EC 1.1.1.100
   3-Oxohexadecanoyl-[acyl-carrier protein] + proton + Nicotinamide adenine dinucleotide phosphate - reduced <-> R-3-hydroxypalmitoyl-[acyl-carrier protein] + Nicotinamide adenine dinucleotide phosphate  (cytosol)
   Genes: BE33_RS19380 or BE33_RS18590

11. 3-hydroxyacyl-[acyl-carrier-protein] dehydratase (n-C16:0), EC 4.2.1.59
   R-3-hydroxypalmitoyl-[acyl-carrier protein] -> Water + trans-Hexadec-2-enoyl-[acyl-carrier protein]  (cytosol)

12. enoyl-[acyl-carrier-protein] reductase (NADH) (n-C16:0), EC 1.3.1.9
   proton + Nicotinamide adenine dinucleotide - reduced + trans-Hexadec-2-enoyl-[acyl-carrier protein] -> Nicotinamide adenine dinucleotide + Palmitoyl-ACP (n-C16:0ACP)  (cytosol)
   Genes: BE33_RS16845

13. 3-oxoacyl-[acyl-carrier-protein] synthase (n-C18:0), EC 2.3.1.41
   proton + Malonyl-[acyl-carrier protein] + Palmitoyl-ACP (n-C16:0ACP) -> 3-Oxooctadecanoyl-[acyl-carrier protein] + acyl carrier protein + Carbon dioxide  (cytosol)
   Genes: BE33_RS18600 and (BE33_RS18580 or BE33_RS19360)

14. 3-oxoacyl-[acyl-carrier-protein] reductase (n-C18:0), EC 1.1.1.100
   3-Oxooctadecanoyl-[acyl-carrier protein] + proton + Nicotinamide adenine dinucleotide phosphate - reduced <-> (R)-3-Hydroxyoctadecanoyl-[acyl-carrier protein] + Nicotinamide adenine dinucleotide phosphate  (cytosol)
   Genes: BE33_RS19380 or BE33_RS18590

15. 3-hydroxyacyl-[acyl-carrier-protein] dehydratase (n-C18:0), EC 4.2.1.59
   (R)-3-Hydroxyoctadecanoyl-[acyl-carrier protein] -> Water + trans-octadec-2-enoyl-[acyl-carrier protein]  (cytosol)

16. enoyl-[acyl-carrier-protein] reductase (NADH) (n-C18:0), EC 1.3.1.9
   proton + Nicotinamide adenine dinucleotide - reduced + trans-octadec-2-enoyl-[acyl-carrier protein] -> Nicotinamide adenine dinucleotide + Octadecanoyl-ACP (n-C18:0ACP)  (cytosol)
   Genes: BE33_RS16845

17. 3-oxoacyl-[acyl-carrier-protein] synthase (n-C10:0), EC 2.3.1.41
   proton + Malonyl-[acyl-carrier protein] + Octanoyl-ACP (n-C8:0ACP) -> 3-Oxodecanoyl-[acyl-carrier protein] + acyl carrier protein + Carbon dioxide  (cytosol)
   Genes: ((BE33_RS19360 or BE33_RS18580) and BE33_RS18600) or BE33_RS10950

18. 3-oxoacyl-[acyl-carrier-protein] reductase (n-C10:0), EC 1.1.1.100
   3-Oxodecanoyl-[acyl-carrier protein] + proton + Nicotinamide adenine dinucleotide phosphate - reduced <-> (R)-3-Hydroxydecanoyl-[acyl-carrier protein] + Nicotinamide adenine dinucleotide phosphate  (cytosol)
   Genes: BE33_RS18590 or BE33_RS19380

19. 3-hydroxyacyl-[acyl-carrier-protein] dehydratase (n-C10:0), EC 4.2.1.59
   (R)-3-Hydroxydecanoyl-[acyl-carrier protein] -> Water + trans-Dec-2-enoyl-[acyl-carrier protein]  (cytosol)

20. enoyl-[acyl-carrier-protein] reductase (NADH) (n-C10:0), EC 1.3.1.9
   proton + Nicotinamide adenine dinucleotide - reduced + trans-Dec-2-enoyl-[acyl-carrier protein] -> Decanoyl-ACP (n-C10:0ACP) + Nicotinamide adenine dinucleotide  (cytosol)
   Genes: BE33_RS16845

21. 3-oxoacyl-[acyl-carrier-protein] synthase (n-C12:0), EC 2.3.1.41
   Decanoyl-ACP (n-C10:0ACP) + proton + Malonyl-[acyl-carrier protein] -> 3-Oxododecanoyl-[acyl-carrier protein] + acyl carrier protein + Carbon dioxide  (cytosol)
   Genes: (BE33_RS18600 and (BE33_RS19360 or BE33_RS18580)) or BE33_RS10950

22. 3-oxoacyl-[acyl-carrier-protein] reductase (n-C12:0), EC 1.1.1.100
   3-Oxododecanoyl-[acyl-carrier protein] + proton + Nicotinamide adenine dinucleotide phosphate - reduced <-> (R)-3-Hydroxydodecanoyl-[acyl-carrier protein] + Nicotinamide adenine dinucleotide phosphate  (cytosol)
   Genes: BE33_RS18590 or BE33_RS19380

23. 3-hydroxyacyl-[acyl-carrier-protein] dehydratase (n-C12:0), EC 4.2.1.59
   (R)-3-Hydroxydodecanoyl-[acyl-carrier protein] -> Water + trans-Dodec-2-enoyl-[acyl-carrier protein]  (cytosol)

24. enoyl-[acyl-carrier-protein] reductase (NADH) (n-C12:0), EC 1.3.1.9
   proton + Nicotinamide adenine dinucleotide - reduced + trans-Dodec-2-enoyl-[acyl-carrier protein] -> Dodecanoyl-ACP (n-C12:0ACP) + Nicotinamide adenine dinucleotide  (cytosol)
   Genes: BE33_RS16845

25. 10-methyl-dodecanoyl-ACPmalonyl-[acyl-carrier-protein] C-acyltransferase (decarboxylating), EC 2.3.1.41
   10-methyl-dodecanoyl-ACP + proton + Malonyl-[acyl-carrier protein] -> 12-methyl-3-oxo-tetra-decanoyl-ACP + acyl carrier protein + Carbon dioxide  (cytosol)
   Genes: BE33_RS18600 and (BE33_RS18580 or BE33_RS19360)

26. 12-methyl-3-oxo-tetra-decanoyl-ACPNADP+ oxidoreductase, EC 1.1.1.100
   12-methyl-3-oxo-tetra-decanoyl-ACP + proton + Nicotinamide adenine dinucleotide phosphate - reduced <-> 12-methyl-3-hydroxy-tetra-decanoyl-ACP + Nicotinamide adenine dinucleotide phosphate  (cytosol)
   Genes: BE33_RS19380 or BE33_RS18590

27. 12-methyl-3-hydroxy-tetra-decanoyl-ACP hydro-lyase, EC 4.2.1.59
   12-methyl-3-hydroxy-tetra-decanoyl-ACP -> 12-methyl-trans-tetra-dec-2-enoyl-ACP + Water  (cytosol)

28. 12-methyl-trans-tetra-dec-2-enoyl-ACPNAD+ oxidoreductase (A-specific), EC 1.3.1.9
   12-methyl-trans-tetra-dec-2-enoyl-ACP + proton + Nicotinamide adenine dinucleotide - reduced -> 12-methyl-tetra-decanoyl-ACP + Nicotinamide adenine dinucleotide  (cytosol)
   Genes: BE33_RS16845

29. 12-methyl-tetra-decanoyl-ACPmalonyl-[acyl-carrier-protein] C-acyltransferase (decarboxylating), EC 2.3.1.41
   12-methyl-tetra-decanoyl-ACP + proton + Malonyl-[acyl-carrier protein] -> 14-methyl-3-oxo-hexa-decanoyl-ACP + acyl carrier protein + Carbon dioxide  (cytosol)
   Genes: (BE33_RS19360 or BE33_RS18580) and BE33_RS18600

30. 14-methyl-3-oxo-hexa-decanoyl-ACPNADP+ oxidoreductase, EC 1.1.1.100
   14-methyl-3-oxo-hexa-decanoyl-ACP + proton + Nicotinamide adenine dinucleotide phosphate - reduced <-> 14-methyl-3-hydroxy-hexa-decanoyl-ACP + Nicotinamide adenine dinucleotide phosphate  (cytosol)
   Genes: BE33_RS18590 or BE33_RS19380

31. 14-methyl-3-hydroxy-hexa-decanoyl-ACP hydro-lyase, EC 4.2.1.59
   14-methyl-3-hydroxy-hexa-decanoyl-ACP -> 14-methyl-trans-hexa-dec-2-enoyl-ACP + Water  (cytosol)

32. 14-methyl-trans-hexa-dec-2-enoyl-ACPNAD+ oxidoreductase (A-specific), EC 1.3.1.9
   14-methyl-trans-hexa-dec-2-enoyl-ACP + proton + Nicotinamide adenine dinucleotide - reduced -> 14-methyl-hexa-decanoyl-ACP + Nicotinamide adenine dinucleotide  (cytosol)
   Genes: BE33_RS16845

33. 11-methyl-dodecanoyl-ACPmalonyl-[acyl-carrier-protein] C-acyltransferase (decarboxylating), EC 2.3.1.41
   11-methyl-dodecanoyl-ACP + proton + Malonyl-[acyl-carrier protein] -> 13-methyl-3-oxo-tetra-decanoyl-ACP + acyl carrier protein + Carbon dioxide  (cytosol)
   Genes: BE33_RS18600 and (BE33_RS18580 or BE33_RS19360)

34. 13-methyl-3-oxo-tetra-decanoyl-ACPNADP+ oxidoreductase, EC 1.1.1.100
   13-methyl-3-oxo-tetra-decanoyl-ACP + proton + Nicotinamide adenine dinucleotide phosphate - reduced <-> 13-methyl-3-hydroxy-tetra-decanoyl-ACP + Nicotinamide adenine dinucleotide phosphate  (cytosol)
   Genes: BE33_RS18590 or BE33_RS19380

35. 13-methyl-3-hydroxy-tetra-decanoyl-ACP hydro-lyase, EC 4.2.1.59
   13-methyl-3-hydroxy-tetra-decanoyl-ACP -> 13-methyl-trans-tetra-dec-2-enoyl-ACP + Water  (cytosol)

36. 13-methyl-trans-tetra-dec-2-enoyl-ACPNAD+ oxidoreductase (A-specific), EC 1.3.1.9
   13-methyl-trans-tetra-dec-2-enoyl-ACP + proton + Nicotinamide adenine dinucleotide - reduced -> 13-methyl-tetra-decanoyl-ACP + Nicotinamide adenine dinucleotide  (cytosol)
   Genes: BE33_RS16845

37. 13-methyl-tetra-decanoyl-ACPmalonyl-[acyl-carrier-protein] C-acyltransferase (decarboxylating), EC 2.3.1.41
   13-methyl-tetra-decanoyl-ACP + proton + Malonyl-[acyl-carrier protein] -> 15-methyl-3-oxo-hexa-decanoyl-ACP + acyl carrier protein + Carbon dioxide  (cytosol)
   Genes: BE33_RS18600 and (BE33_RS19360 or BE33_RS18580)

38. 15-methyl-3-oxo-hexa-decanoyl-ACPNADP+ oxidoreductase, EC 1.1.1.100
   15-methyl-3-oxo-hexa-decanoyl-ACP + proton + Nicotinamide adenine dinucleotide phosphate - reduced <-> 15-methyl-3-hydroxy-hexa-decanoyl-ACP + Nicotinamide adenine dinucleotide phosphate  (cytosol)
   Genes: BE33_RS19380 or BE33_RS18590

39. 15-methyl-3-hydroxy-hexa-decanoyl-ACP hydro-lyase, EC 4.2.1.59
   15-methyl-3-hydroxy-hexa-decanoyl-ACP -> 15-methyl-trans-hexa-dec-2-enoyl-ACP + Water  (cytosol)

40. 15-methyl-trans-hexa-dec-2-enoyl-ACPNAD+ oxidoreductase (A-specific), EC 1.3.1.9
   15-methyl-trans-hexa-dec-2-enoyl-ACP + proton + Nicotinamide adenine dinucleotide - reduced -> 15-methyl-hexa-decanoyl-ACP + Nicotinamide adenine dinucleotide  (cytosol)
   Genes: BE33_RS16845

41. 12-methyl-tridecanoyl-ACPmalonyl-[acyl-carrier-protein] C-acyltransferase (decarboxylating), EC 2.3.1.41
   12-methyl-tridecanoyl-ACP + proton + Malonyl-[acyl-carrier protein] -> 14-methyl-3-oxo-pentadecanoyl-ACP + acyl carrier protein + Carbon dioxide  (cytosol)
   Genes: (BE33_RS18580 or BE33_RS19360) and BE33_RS18600

42. 14-methyl-3-oxo-pentadecanoyl-ACPNADP+ oxidoreductase, EC 1.1.1.100
   14-methyl-3-oxo-pentadecanoyl-ACP + proton + Nicotinamide adenine dinucleotide phosphate - reduced <-> 14-methyl-3-hydroxy-pentadecanoyl-ACP + Nicotinamide adenine dinucleotide phosphate  (cytosol)
   Genes: BE33_RS18590 or BE33_RS19380

43. 2-methylpropionyl-ACPmalonyl-[acyl-carrier-protein] C-acyltransferase (decarboxylating), EC 2.3.1.41
   2-methylpropionyl-ACP,isobutyryl-ACP + proton + Malonyl-[acyl-carrier protein] -> 4-methyl-3-oxo-pentanoyl-ACP + acyl carrier protein + Carbon dioxide  (cytosol)
   Genes: (BE33_RS19360 or BE33_RS18580) and BE33_RS18600

44. 4-methyl-3-oxo-pentanoyl-ACPNADP+ oxidoreductase, EC 1.1.1.100
   4-methyl-3-oxo-pentanoyl-ACP + proton + Nicotinamide adenine dinucleotide phosphate - reduced <-> 4-methyl-3-hydroxy-pentanoyl-ACP + Nicotinamide adenine dinucleotide phosphate  (cytosol)
   Genes: BE33_RS19380 or BE33_RS18590

45. 3-methylbutanoyl-ACPmalonyl-[acyl-carrier-protein] C-acyltransferase (decarboxylating), EC 2.3.1.41
   3-methylbutanoyl-ACP,isovaleryl-ACP + proton + Malonyl-[acyl-carrier protein] -> 5-methyl-3-oxo-hexanoyl-ACP + acyl carrier protein + Carbon dioxide  (cytosol)
   Genes: BE33_RS18600 and (BE33_RS18580 or BE33_RS19360)

46. 5-methyl-3-oxo-hexanoyl-ACPNADP+ oxidoreductase, EC 1.1.1.100
   5-methyl-3-oxo-hexanoyl-ACP + proton + Nicotinamide adenine dinucleotide phosphate - reduced <-> 5-methyl-3-hydroxy-hexanoyl-ACP + Nicotinamide adenine dinucleotide phosphate  (cytosol)
   Genes: BE33_RS18590 or BE33_RS19380

47. 5-methyl-3-hydroxy-hexanoyl-ACP hydro-lyase, EC 4.2.1.59
   5-methyl-3-hydroxy-hexanoyl-ACP -> 5-methyl-trans-hex-2-enoyl-ACP + Water  (cytosol)

48. 5-methyl-trans-hex-2-enoyl-ACPNAD+ oxidoreductase (A-specific), EC 1.3.1.9
   5-methyl-trans-hex-2-enoyl-ACP + proton + Nicotinamide adenine dinucleotide - reduced -> 5-methyl-hexanoyl-ACP + Nicotinamide adenine dinucleotide  (cytosol)
   Genes: BE33_RS16845

49. 5-methyl-hexanoyl-ACPmalonyl-[acyl-carrier-protein] C-acyltransferase (decarboxylating), EC 2.3.1.41
   5-methyl-hexanoyl-ACP + proton + Malonyl-[acyl-carrier protein] -> 7-methyl-3-oxo-octanoyl-ACP + acyl carrier protein + Carbon dioxide  (cytosol)
   Genes: (BE33_RS19360 or BE33_RS18580) and BE33_RS18600

50. 7-methyl-3-oxo-octanoyl-ACPNADP+ oxidoreductase, EC 1.1.1.100
   7-methyl-3-oxo-octanoyl-ACP + proton + Nicotinamide adenine dinucleotide phosphate - reduced <-> 7-methyl-3-hydroxy-octanoyl-ACP + Nicotinamide adenine dinucleotide phosphate  (cytosol)
   Genes: BE33_RS19380 or BE33_RS18590

51. 7-methyl-3-hydroxy-octanoyl-ACP hydro-lyase, EC 4.2.1.59
   7-methyl-3-hydroxy-octanoyl-ACP -> 7-methyl-trans-oct-2-enoyl-ACP + Water  (cytosol)

52. 7-methyl-trans-oct-2-enoyl-ACPNAD+ oxidoreductase (A-specific), EC 1.3.1.9
   7-methyl-trans-oct-2-enoyl-ACP + proton + Nicotinamide adenine dinucleotide - reduced -> 7-methyl-octanoyl-ACP + Nicotinamide adenine dinucleotide  (cytosol)
   Genes: BE33_RS16845

53. 7-methyl-octanoyl-ACPmalonyl-[acyl-carrier-protein] C-acyltransferase (decarboxylating), EC 2.3.1.41
   7-methyl-octanoyl-ACP + proton + Malonyl-[acyl-carrier protein] -> 9-methyl-3-oxo-decanoyl-ACP + acyl carrier protein + Carbon dioxide  (cytosol)
   Genes: (BE33_RS18580 or BE33_RS19360) and BE33_RS18600

54. 9-methyl-3-oxo-decanoyl-ACPNADP+ oxidoreductase, EC 1.1.1.100
   9-methyl-3-oxo-decanoyl-ACP + proton + Nicotinamide adenine dinucleotide phosphate - reduced <-> 9-methyl-3-hydroxy-decanoyl-ACP + Nicotinamide adenine dinucleotide phosphate  (cytosol)
   Genes: BE33_RS19380 or BE33_RS18590

55. 9-methyl-3-hydroxy-decanoyl-ACP hydro-lyase, EC 4.2.1.59
   9-methyl-3-hydroxy-decanoyl-ACP -> 9-methyl-trans-dec-2-enoyl-ACP + Water  (cytosol)

56. 9-methyl-trans-dec-2-enoyl-ACPNAD+ oxidoreductase (A-specific), EC 1.3.1.9
   9-methyl-trans-dec-2-enoyl-ACP + proton + Nicotinamide adenine dinucleotide - reduced -> 9-methyl-decanoyl-ACP + Nicotinamide adenine dinucleotide  (cytosol)
   Genes: BE33_RS16845

57. 9-methyl-decanoyl-ACPmalonyl-[acyl-carrier-protein] C-acyltransferase (decarboxylating), EC 2.3.1.41
   9-methyl-decanoyl-ACP + proton + Malonyl-[acyl-carrier protein] -> 11-methyl-3-oxo-dodecanoyl-ACP + acyl carrier protein + Carbon dioxide  (cytosol)
   Genes: (BE33_RS18580 or BE33_RS19360) and BE33_RS18600

58. 11-methyl-3-oxo-dodecanoyl-ACPNADP+ oxidoreductase, EC 1.1.1.100
   11-methyl-3-oxo-dodecanoyl-ACP + proton + Nicotinamide adenine dinucleotide phosphate - reduced <-> 11-methyl-3-hydroxy-dodecanoyl-ACP + Nicotinamide adenine dinucleotide phosphate  (cytosol)
   Genes: BE33_RS18590 or BE33_RS19380

59. 11-methyl-3-hydroxy-dodecanoyl-ACP hydro-lyase, EC 4.2.1.59
   11-methyl-3-hydroxy-dodecanoyl-ACP -> 11-methyl-trans-dodec-2-enoyl-ACP + Water  (cytosol)

60. 11-methyl-trans-dodec-2-enoyl-ACPNAD+ oxidoreductase (A-specific), EC 1.3.1.9
   11-methyl-trans-dodec-2-enoyl-ACP + proton + Nicotinamide adenine dinucleotide - reduced -> 11-methyl-dodecanoyl-ACP + Nicotinamide adenine dinucleotide  (cytosol)
   Genes: BE33_RS16845

61. 4-methyl-3-oxo-hexanoyl-ACPmalonyl-[acyl-carrier-protein] C-acyltransferase (decarboxylating), EC 2.3.1.41
   2-methylbutanoyl-ACP,2-methylbutyryl-ACP + proton + Malonyl-[acyl-carrier protein] -> 4-methyl-3-oxo-hexanoyl-ACP + acyl carrier protein + Carbon dioxide  (cytosol)
   Genes: BE33_RS18600 and (BE33_RS19360 or BE33_RS18580)

62. 4-methyl-3-oxo-hexanoyl-ACPNADP+ oxidoreductase, EC 1.1.1.100
   4-methyl-3-oxo-hexanoyl-ACP + proton + Nicotinamide adenine dinucleotide phosphate - reduced <-> 4-methyl-3-hydroxy-hexanoyl-ACP + Nicotinamide adenine dinucleotide phosphate  (cytosol)
   Genes: BE33_RS18590 or BE33_RS19380

63. 4-methyl-3-hydroxy-hexanoyl-ACP hydro-lyase, EC 4.2.1.59
   4-methyl-3-hydroxy-hexanoyl-ACP -> 4-methyl-trans-hex-2-enoyl-ACP + Water  (cytosol)

64. 4-methyl-trans-hex-2-enoyl-ACPNAD+ oxidoreductase (A-specific), EC 1.3.1.9
   4-methyl-trans-hex-2-enoyl-ACP + proton + Nicotinamide adenine dinucleotide - reduced -> 4-methyl-hexanoyl-ACP + Nicotinamide adenine dinucleotide  (cytosol)
   Genes: BE33_RS16845

65. 4-methyl-hexanoyl-ACPmalonyl-[acyl-carrier-protein] C-acyltransferase (decarboxylating), EC 2.3.1.41
   4-methyl-hexanoyl-ACP + proton + Malonyl-[acyl-carrier protein] -> 6-methyl-3-oxo-octanoyl-ACP + acyl carrier protein + Carbon dioxide  (cytosol)
   Genes: BE33_RS18600 and (BE33_RS18580 or BE33_RS19360)

66. 6-methyl-3-oxo-octanoyl-ACPNADP+ oxidoreductase, EC 1.1.1.100
   6-methyl-3-oxo-octanoyl-ACP + proton + Nicotinamide adenine dinucleotide phosphate - reduced <-> 6-methyl-3-hydroxy-octanoyl-ACP + Nicotinamide adenine dinucleotide phosphate  (cytosol)
   Genes: BE33_RS18590 or BE33_RS19380

67. 6-methyl-3-hydroxy-octanoyl-ACP hydro-lyase, EC 4.2.1.59
   6-methyl-3-hydroxy-octanoyl-ACP -> 6-methyl-trans-oct-2-enoyl-ACP + Water  (cytosol)

68. 6-methyl-trans-oct-2-enoyl-ACPNAD+ oxidoreductase (A-specific), EC 1.3.1.9
   6-methyl-trans-oct-2-enoyl-ACP + proton + Nicotinamide adenine dinucleotide - reduced -> 6-methyl-octanoyl-ACP + Nicotinamide adenine dinucleotide  (cytosol)
   Genes: BE33_RS16845

69. 6-methyl-octanoyl-ACPmalonyl-[acyl-carrier-protein] C-acyltransferase (decarboxylating), EC 2.3.1.41
   6-methyl-octanoyl-ACP + proton + Malonyl-[acyl-carrier protein] -> 8-methyl-3-oxo-decanoyl-ACP + acyl carrier protein + Carbon dioxide  (cytosol)
   Genes: BE33_RS18600 and (BE33_RS19360 or BE33_RS18580)

70. 8-methyl-3-oxo-decanoyl-ACPNADP+ oxidoreductase, EC 1.1.1.100
   8-methyl-3-oxo-decanoyl-ACP + proton + Nicotinamide adenine dinucleotide phosphate - reduced <-> 8-methyl-3-hydroxy-decanoyl-ACP + Nicotinamide adenine dinucleotide phosphate  (cytosol)
   Genes: BE33_RS19380 or BE33_RS18590

71. 8-methyl-3-hydroxy-decanoyl-ACP hydro-lyase, EC 4.2.1.59
   8-methyl-3-hydroxy-decanoyl-ACP -> 8-methyl-trans-dec-2-enoyl-ACP + Water  (cytosol)

72. 8-methyl-trans-dec-2-enoyl-ACPNAD+ oxidoreductase (A-specific), EC 1.3.1.9
   8-methyl-trans-dec-2-enoyl-ACP + proton + Nicotinamide adenine dinucleotide - reduced -> 8-methyl-decanoyl-ACP + Nicotinamide adenine dinucleotide  (cytosol)
   Genes: BE33_RS16845

73. 8-methyl-decanoyl-ACPmalonyl-[acyl-carrier-protein] C-acyltransferase (decarboxylating), EC 2.3.1.41
   8-methyl-decanoyl-ACP + proton + Malonyl-[acyl-carrier protein] -> 10-methyl-3-oxo-dodecanoyl-ACP + acyl carrier protein + Carbon dioxide  (cytosol)
   Genes: (BE33_RS18580 or BE33_RS19360) and BE33_RS18600

74. 10-methyl-3-oxo-dodecanoyl-ACPNADP+ oxidoreductase, EC 1.1.1.100
   10-methyl-3-oxo-dodecanoyl-ACP + proton + Nicotinamide adenine dinucleotide phosphate - reduced <-> 10-methyl-3-hydroxy-dodecanoyl-ACP + Nicotinamide adenine dinucleotide phosphate  (cytosol)
   Genes: BE33_RS19380 or BE33_RS18590

75. 10-methyl-3-hydroxy-dodecanoyl-ACP hydro-lyase, EC 4.2.1.59
   10-methyl-3-hydroxy-dodecanoyl-ACP -> 10-methyl-trans-dodec-2-enoyl-ACP + Water  (cytosol)

76. 10-methyl-trans-dodec-2-enoyl-ACPNAD+ oxidoreductase (A-specific), EC 1.3.1.9
   10-methyl-trans-dodec-2-enoyl-ACP + proton + Nicotinamide adenine dinucleotide - reduced -> 10-methyl-dodecanoyl-ACP + Nicotinamide adenine dinucleotide  (cytosol)
   Genes: BE33_RS16845

77. 4-methyl-pentanoyl-ACPmalonyl-[acyl-carrier-protein] C-acyltransferase (decarboxylating), EC 2.3.1.41
   4-methyl-pentanoyl-ACP + proton + Malonyl-[acyl-carrier protein] -> 6-methyl-3-oxo-heptanoyl-ACP + acyl carrier protein + Carbon dioxide  (cytosol)
   Genes: (BE33_RS19360 or BE33_RS18580) and BE33_RS18600

78. 6-methyl-3-oxo-heptanoyl-ACPNADP+ oxidoreductase, EC 1.1.1.100
   6-methyl-3-oxo-heptanoyl-ACP + proton + Nicotinamide adenine dinucleotide phosphate - reduced <-> 6-methyl-3-hydroxy-heptanoyl-ACP + Nicotinamide adenine dinucleotide phosphate  (cytosol)
   Genes: BE33_RS19380 or BE33_RS18590

79. 3-oxoacyl-[acyl-carrier-protein] synthase (n-C6:0), EC 2.3.1.41
   Butyryl-ACP (n-C4:0ACP) + proton + Malonyl-[acyl-carrier protein] -> 3-Oxohexanoyl-[acyl-carrier protein] + acyl carrier protein + Carbon dioxide  (cytosol)
   Genes: ((BE33_RS18580 or BE33_RS19360) and BE33_RS18600) or BE33_RS10950

80. 3-oxoacyl-[acyl-carrier-protein] reductase (n-C6:0), EC 1.1.1.100
   3-Oxohexanoyl-[acyl-carrier protein] + proton + Nicotinamide adenine dinucleotide phosphate - reduced <-> (R)-3-Hydroxyhexanoyl-[acyl-carrier protein] + Nicotinamide adenine dinucleotide phosphate  (cytosol)
   Genes: BE33_RS19380 or BE33_RS18590

81. 3-hydroxyacyl-[acyl-carrier-protein] dehydratase (n-C6:0), EC 4.2.1.59
   (R)-3-Hydroxyhexanoyl-[acyl-carrier protein] -> Water + trans-Hex-2-enoyl-[acyl-carrier protein]  (cytosol)

82. enoyl-[acyl-carrier-protein] reductase (NADH) (n-C6:0), EC 1.3.1.9
   proton + Nicotinamide adenine dinucleotide - reduced + trans-Hex-2-enoyl-[acyl-carrier protein] -> Hexanoyl-ACP (n-C6:0ACP) + Nicotinamide adenine dinucleotide  (cytosol)
   Genes: BE33_RS16845

83. 3-oxoacyl-[acyl-carrier-protein] synthase (n-C8:0), EC 2.3.1.41
   proton + Hexanoyl-ACP (n-C6:0ACP) + Malonyl-[acyl-carrier protein] -> 3-Oxooctanoyl-[acyl-carrier protein] + acyl carrier protein + Carbon dioxide  (cytosol)
   Genes: (BE33_RS18600 and (BE33_RS19360 or BE33_RS18580)) or BE33_RS10950

84. 3-oxoacyl-[acyl-carrier-protein] reductase (n-C8:0), EC 1.1.1.100
   3-Oxooctanoyl-[acyl-carrier protein] + proton + Nicotinamide adenine dinucleotide phosphate - reduced <-> (R)-3-Hydroxyoctanoyl-[acyl-carrier protein] + Nicotinamide adenine dinucleotide phosphate  (cytosol)
   Genes: BE33_RS18590 or BE33_RS19380

85. 3-hydroxyacyl-[acyl-carrier-protein] dehydratase (n-C8:0), EC 4.2.1.59
   (R)-3-Hydroxyoctanoyl-[acyl-carrier protein] -> Water + trans-Oct-2-enoyl-[acyl-carrier protein]  (cytosol)

86. enoyl-[acyl-carrier-protein] reductase (NADH) (n-C8:0), EC 1.3.1.9
   proton + Nicotinamide adenine dinucleotide - reduced + trans-Oct-2-enoyl-[acyl-carrier protein] -> Nicotinamide adenine dinucleotide + Octanoyl-ACP (n-C8:0ACP)  (cytosol)
   Genes: BE33_RS16845

87. 6-methyl-heptanoyl-ACPmalonyl-[acyl-carrier-protein] C-acyltransferase (decarboxylating), EC 2.3.1.41
   6-methyl-heptanoyl-ACP + proton + Malonyl-[acyl-carrier protein] -> 8-methyl-3-oxo-nonanoyl-ACP + acyl carrier protein + Carbon dioxide  (cytosol)
   Genes: (BE33_RS18580 or BE33_RS19360) and BE33_RS18600

88. 8-methyl-3-oxo-nonanoyl-ACPNADP+ oxidoreductase, EC 1.1.1.100
   8-methyl-3-oxo-nonanoyl-ACP + proton + Nicotinamide adenine dinucleotide phosphate - reduced <-> 8-methyl-3-hydroxy-nonanoyl-ACP + Nicotinamide adenine dinucleotide phosphate  (cytosol)
   Genes: BE33_RS19380 or BE33_RS18590

89. 8-methyl-nonanoyl-ACPmalonyl-[acyl-carrier-protein] C-acyltransferase (decarboxylating), EC 2.3.1.41
   8-methyl-nonanoyl-ACP + proton + Malonyl-[acyl-carrier protein] -> 10-methyl-3-oxo-undecanoyl-ACP + acyl carrier protein + Carbon dioxide  (cytosol)
   Genes: (BE33_RS19360 or BE33_RS18580) and BE33_RS18600

90. 10-methyl-3-oxo-undecanoyl-ACPNADP+ oxidoreductase, EC 1.1.1.100
   10-methyl-3-oxo-undecanoyl-ACP + proton + Nicotinamide adenine dinucleotide phosphate - reduced <-> 10-methyl-3-hydroxy-undecanoyl-ACP + Nicotinamide adenine dinucleotide phosphate  (cytosol)
   Genes: BE33_RS19380 or BE33_RS18590

91. beta-ketoacyl-ACP synthase, EC 2.3.1.41
   Acetyl-ACP + proton + Malonyl-[acyl-carrier protein] -> acyl carrier protein + Acetoacetyl-ACP + Carbon dioxide  (cytosol)
   Genes: (BE33_RS18600 and (BE33_RS18580 or BE33_RS19360)) or BE33_RS10950

92. 3-oxoacyl-[acyl-carrier-protein] reductase (n-C4:0), EC 1.1.1.100
   Acetoacetyl-ACP + proton + Nicotinamide adenine dinucleotide phosphate - reduced <-> (3R)-3-Hydroxyacyl-[acyl-carrier protein] + Nicotinamide adenine dinucleotide phosphate  (cytosol)
   Genes: BE33_RS18590 or BE33_RS19380

93. 3-hydroxyacyl-[acyl-carrier-protein] dehydratase (n-C4:0), EC 4.2.1.59
   (3R)-3-Hydroxyacyl-[acyl-carrier protein] -> But-2-enoyl-[acyl-carrier protein] + Water  (cytosol)

94. enoyl-[acyl-carrier-protein] reductase (NADH) (n-C4:0), EC 1.3.1.9
   But-2-enoyl-[acyl-carrier protein] + proton + Nicotinamide adenine dinucleotide - reduced -> Butyryl-ACP (n-C4:0ACP) + Nicotinamide adenine dinucleotide  (cytosol)
   Genes: BE33_RS16845

95. 12-methyl-trans-tridec-2-enoyl-ACPNAD+ oxidoreductase (A-specific), EC 1.3.1.9
   12-methyl-trans-tridec-2-enoyl-ACP + proton + Nicotinamide adenine dinucleotide - reduced -> 12-methyl-tridecanoyl-ACP + Nicotinamide adenine dinucleotide  (cytosol)
   Genes: BE33_RS16845

96. 14-methyl-trans-pentadec-2-enoyl-ACPNAD+ oxidoreductase (A-specific), EC 1.3.1.9
   14-methyl-trans-pentadec-2-enoyl-ACP + proton + Nicotinamide adenine dinucleotide - reduced -> 14-methyl-pentadecanoyl-ACP + Nicotinamide adenine dinucleotide  (cytosol)
   Genes: BE33_RS16845

97. 4-methyl-trans-pent-2-enoyl-ACPNAD+ oxidoreductase (A-specific), EC 1.3.1.9
   4-methyl-trans-pent-2-enoyl-ACP + proton + Nicotinamide adenine dinucleotide - reduced -> 4-methyl-pentanoyl-ACP + Nicotinamide adenine dinucleotide  (cytosol)
   Genes: BE33_RS16845

98. 6-methyl-trans-hept-2-enoyl-ACPNAD+ oxidoreductase (A-specific), EC 1.3.1.9
   6-methyl-trans-hept-2-enoyl-ACP + proton + Nicotinamide adenine dinucleotide - reduced -> 6-methyl-heptanoyl-ACP + Nicotinamide adenine dinucleotide  (cytosol)
   Genes: BE33_RS16845

99. 8-methyl-trans-non-2-enoyl-ACPNAD+ oxidoreductase (A-specific), EC 1.3.1.9
   8-methyl-trans-non-2-enoyl-ACP + proton + Nicotinamide adenine dinucleotide - reduced -> 8-methyl-nonanoyl-ACP + Nicotinamide adenine dinucleotide  (cytosol)
   Genes: BE33_RS16845

100. 3-hydroxyacyl-CoA dehydratase (3-hydroxyisobutyryl-CoA), EC 4.2.1.17
   2-Methylprop-2-enoyl-CoA + Water -> (S)-3-Hydroxyisobutyryl-CoA  (cytosol)
   Genes: BE33_RS10870 or BE33_RS03115

101. 2-Methylprop-2-enoyl-CoA (2-Methylbut-2-enoyl-CoA), EC 4.2.1.17
   2-methylcrotonoyl-CoA(4-) + Water <-> (2S,3S)-3-hydroxy-2-methylbutanoyl-CoA(4-)  (cytosol)
   Genes: BE33_RS10870 or BE33_RS03115

102. 3-hydroxyacyl-CoA dehydrogenase (2-Methylacetoacetyl-CoA), EC 1.1.1.35
   (2S,3S)-3-hydroxy-2-methylbutanoyl-CoA(4-) + Nicotinamide adenine dinucleotide <-> 2-methylacetoacetyl-CoA(4-) + proton + Nicotinamide adenine dinucleotide - reduced  (cytosol)
   Genes: ((BE33_RS03115 or BE33_RS10870) and unknown gene) or (BE33_RS03115 or BE33_RS10870)

103. Fatty-Acid- Coenzyme A Ligase (Tetradecanoate), EC 6.2.1.3
   ATP + Coenzyme A + tetradecanoate (n-C14:0) -> AMP + Diphosphate + Tetradecanoyl-CoA (n-C14:0CoA)  (cytosol)
   Genes: WP_000954308.1 or BE33_RS14390

104. C160 Fatty Acid Activation, EC 6.2.1.3
   ATP + Coenzyme A + Hexadecanoate (n-C16:0) -> AMP + Palmitoyl-CoA (n-C16:0CoA) + Diphosphate  (cytosol)
   Genes: WP_000954308.1 or BE33_RS14390

105. Fatty-Acid- Coenzyme A Ligase (Hexadecenoate)
   ATP + Coenzyme A + Hexadecenoate (n-C16:1) <-> AMP + Hexadecenoyl-CoA (n-C16:1CoA) + Diphosphate  (cytosol)
   Genes: WP_000954308.1 or BE33_RS14390

106. C180 Fatty Acid Activation, EC 6.2.1.3
   ATP + Coenzyme A + octadecanoate (n-C18:0) -> AMP + Diphosphate + Stearoyl-CoA (n-C18:0CoA)  (cytosol)
   Genes: WP_000954308.1 or BE33_RS14390

107. C181 Fatty Acid Activation, EC 6.2.1.3
   ATP + Coenzyme A + octadecenoate (n-C18:1) -> AMP + Octadecenoyl-CoA (n-C18:1CoA) + Diphosphate  (cytosol)
   Genes: BE33_RS14390 or WP_000954308.1

108. fatty-acid--CoA ligase (ANTEISO15), EC 6.2.1.3
   ATP + Coenzyme A + Fatty acid (Anteiso-C15:0) <-> fa4coa,Anteiso-C15:0 CoA Anteisopentadecanoyl-CoA + AMP + Diphosphate  (cytosol)
   Genes: WP_000954308.1 or BE33_RS14390

109. fatty-acid--CoA ligase (ANTEISO17), EC 6.2.1.3
   ATP + Coenzyme A + Fatty acid (Anteiso-C17:0) <-> fa12coa,Anteiso-C17:0 CoA Anteisoheptadecanoyl-CoA + AMP + Diphosphate  (cytosol)
   Genes: WP_000954308.1 or BE33_RS14390

110. fatty-acid--CoA ligase (ISO14), EC 6.2.1.3
   ATP + Coenzyme A + Fatty acid (Iso-C14:0) <-> AMP + fa1coa,Iso-C14:0 CoA Isotetradecanoyl-CoA + Diphosphate  (cytosol)
   Genes: BE33_RS14390 or WP_000954308.1

111. fatty-acid--CoA ligase (ISO15), EC 6.2.1.3
   ATP + Coenzyme A + Fatty acid (Iso-C15:0) <-> AMP + fa3coa,Iso-C15:0 CoA Isopentadecanoyl-CoA + Diphosphate  (cytosol)
   Genes: BE33_RS14390 or WP_000954308.1

112. fatty-acid--CoA ligase (ISO16), EC 6.2.1.3
   ATP + Coenzyme A + Fatty acid (iso-C16:0) <-> AMP + fa6coa,Iso-C16:0 CoA Isohexadecanoyl-CoA + Diphosphate  (cytosol)
   Genes: BE33_RS14390 or WP_000954308.1

113. fatty-acid--CoA ligase (ISO17), EC 6.2.1.3
   ATP + Coenzyme A + Fatty acid (Iso-C17:0) <-> AMP + fa11coa, Iso-C17:0 CoA Isoheptadecanoyl-CoA + Diphosphate  (cytosol)
   Genes: BE33_RS14390 or WP_000954308.1

114. 3-hydroxyacyl-CoA dehydrogenase (acetoacetyl-CoA), EC 1.1.1.35
   Acetoacetyl-CoA + proton + Nicotinamide adenine dinucleotide - reduced <-> (S)-3-hydroxybutanoyl-CoA(4-) + Nicotinamide adenine dinucleotide  (cytosol)
   Genes: ((BE33_RS03115 or BE33_RS10870) and unknown gene) or (BE33_RS03115 or BE33_RS10870)

115. 3-hydroxyacyl-CoA dehydratase (3-hydroxybutanoyl-CoA), EC 4.2.1.17
   (S)-3-hydroxybutanoyl-CoA(4-) <-> crotonoyl-CoA(4-) + Water  (cytosol)
   Genes: BE33_RS03115 or BE33_RS10870

116. 3-hydroxyacyl-CoA dehydrogenase (3-oxohexanoyl-CoA), EC 1.1.1.35
   3-Oxohexanoyl-CoA + proton + Nicotinamide adenine dinucleotide - reduced <-> (S)-3-Hydroxyhexanoyl-CoA + Nicotinamide adenine dinucleotide  (cytosol)
   Genes: ((BE33_RS10870 or BE33_RS03115) and unknown gene) or (BE33_RS03115 or BE33_RS10870)

117. 3-hydroxyacyl-CoA dehydrogenase (3-oxooctanoyl-CoA), EC 1.1.1.35
   3-Oxooctanoyl-CoA + proton + Nicotinamide adenine dinucleotide - reduced <-> (S)-3-Hydroxyoctanoyl-CoA + Nicotinamide adenine dinucleotide  (cytosol)
   Genes: (unknown gene and (BE33_RS10870 or BE33_RS03115)) or (BE33_RS10870 or BE33_RS03115)

118. 3-hydroxyacyl-CoA dehydratase (3-hydroxyoctanoyl-CoA), EC 4.2.1.17
   (S)-3-Hydroxyoctanoyl-CoA <-> Water + trans-Oct-2-enoyl-CoA  (cytosol)
   Genes: BE33_RS03115 or BE33_RS10870

119. 3-hydroxyacyl-CoA dehydrogenase (3-oxodecanoyl-CoA), EC 1.1.1.35
   3-Oxodecanoyl-CoA + proton + Nicotinamide adenine dinucleotide - reduced <-> (S)-3-Hydroxydecanoyl-CoA + Nicotinamide adenine dinucleotide  (cytosol)
   Genes: ((BE33_RS10870 or BE33_RS03115) and unknown gene) or (BE33_RS10870 or BE33_RS03115)

120. 3-hydroxyacyl-CoA dehydratase (3-hydroxydecanoyl-CoA), EC 4.2.1.17
   (S)-3-Hydroxydecanoyl-CoA <-> trans-Dec-2-enoyl-CoA + Water  (cytosol)
   Genes: BE33_RS10870 or BE33_RS03115

121. 3-hydroxyacyl-CoA dehydrogenase (3-oxododecanoyl-CoA), EC 1.1.1.35
   3-Oxododecanoyl-CoA + proton + Nicotinamide adenine dinucleotide - reduced <-> (S)-3-Hydroxydodecanoyl-CoA + Nicotinamide adenine dinucleotide  (cytosol)
   Genes: ((BE33_RS10870 or BE33_RS03115) and unknown gene) or (BE33_RS10870 or BE33_RS03115)

122. 3-hydroxyacyl-CoA dehydratase (3-hydroxydodecanoyl-CoA), EC 4.2.1.17
   (S)-3-Hydroxydodecanoyl-CoA <-> trans-Dodec-2-enoyl-CoA + Water  (cytosol)
   Genes: BE33_RS03115 or BE33_RS10870

123. 3-hydroxyacyl-CoA dehydrogenase (3-oxotetradecanoyl-CoA), EC 1.1.1.35
   3-Oxotetradecanoyl-CoA + proton + Nicotinamide adenine dinucleotide - reduced <-> (S)-3-Hydroxytetradecanoyl-CoA + Nicotinamide adenine dinucleotide  (cytosol)
   Genes: (unknown gene and (BE33_RS03115 or BE33_RS10870)) or (BE33_RS10870 or BE33_RS03115)

124. 3-hydroxyacyl-CoA dehydratase (3-hydroxytetradecanoyl-CoA), EC 4.2.1.17
   (S)-3-Hydroxytetradecanoyl-CoA <-> Water + trans-Tetradec-2-enoyl-CoA  (cytosol)
   Genes: BE33_RS10870 or BE33_RS03115

125. 3-hydroxyacyl-CoA dehydrogenase (3-oxohexadecanoyl-CoA), EC 1.1.1.35
   3-oxopalmitoyl-CoA(4-) + proton + Nicotinamide adenine dinucleotide - reduced <-> (S)-3-Hydroxyhexadecanoyl-CoA + Nicotinamide adenine dinucleotide  (cytosol)
   Genes: ((BE33_RS10870 or BE33_RS03115) and unknown gene) or (BE33_RS10870 or BE33_RS03115)

126. 3-hydroxyacyl-CoA dehydratase (3-hydroxyhexadecanoyl-CoA), EC 4.2.1.17
   (S)-3-Hydroxyhexadecanoyl-CoA <-> Water + trans-Hexadec-2-enoyl-CoA  (cytosol)
   Genes: BE33_RS03115 or BE33_RS10870

127. 3-hydroxyadipyl-CoA dehydrogenase (NADH), EC 1.1.1.35
   (3S)-3-Hydroxyadipyl-CoA + Nicotinamide adenine dinucleotide -> proton + Nicotinamide adenine dinucleotide - reduced + 3-Oxoadipyl-CoA  (cytosol)
   Genes: (unknown gene and (BE33_RS03115 or BE33_RS10870)) or (BE33_RS03115 or BE33_RS10870)

128. Palmitoyl Coenzyme A Hydrolase
   docosanoylcoa + Water <-> Coenzyme A + Behenic acid + proton  (cytosol)
   Genes: BE33_RS11755 or BE33_RS23205

129. Palmitoyl Coenzyme A Hydrolase, EC 3.1.2.2
   Water + tetracosanoyl-CoA (n-C24:0CoA) <-> Coenzyme A + proton + lignocerate  (cytosol)
   Genes: BE33_RS23205 or BE33_RS11755

130. RE3237
   Water + nervonyl coenzyme A <-> Coenzyme A + proton + nervonate  (cytosol)
   Genes: BE33_RS23205 or BE33_RS11755

131. RE3238
   11-cis-eicosenoyl-CoA + Water <-> Eicosenoic acid + Coenzyme A + proton  (cytosol)
   Genes: BE33_RS11755 or BE33_RS23205

132. RE3239
   cis-13-docosenoyl-CoA + Water <-> Coenzyme A + docosenoic acid (C22:1) + proton  (cytosol)
   Genes: BE33_RS23205 or BE33_RS11755

Subsystem: Fatty acid synthesis